Terpenoid backbone biosynthesis in Chlamydia pneumoniae AR39
Subsystem of 115711.10 (emmamglass/PATHGENN), a genome-scale metabolic model of Chlamydia pneumoniae AR39. It holds 10 reactions and 10 genes.
The model file names no subsystems; reactions are grouped by the subsystem or pathway that their identifiers have in BiGG, VMH, KEGG or MetaCyc, so a group may be only a fragment of its pathway.
Identifiers like cpn:CPn0373 are KEGG genes, often of other species, which seem to stand in for this genome's matching genes.

reaction | equation | compartment | EC | gene rule | PMID
(E)-4-hydroxy-3-methylbut-2-en-1-yl-diphosphate:oxidized ferredoxin | 2-C-methyl-D-erythritol2-4-cyclodiphosphate + 2 Reducedferredoxin + 2 H+ <-> 1-Hydroxy-2-methyl-2-butenyl 4-diphosphate + 2 Oxidizedferredoxin + H2O | cytosol | 1.17.7.1 | cpn:CPn0373 or azz:DEW08_08080 | -
(E)-4-hydroxy-3-methylbut-2-en-1-yl diphosphate reductase | NADH + H+ + 1-Hydroxy-2-methyl-2-butenyl 4-diphosphate -> DMAPP + H2O + NAD | cytosol | 1.17.1.2 | sth:STH1670 or cpn:CPn1017 | -
(2E,6E)-farnesyl diphosphate synthetase | Isopentenyldiphosphate + DMAPP -> PPi + H+ + Geranyldiphosphate | cytosol | 2.5.1.1 | cpn:CPn0748 | -
(2E,6E)-farnesyl diphosphate synthase | Geranyldiphosphate + Isopentenyldiphosphate -> Farnesyldiphosphate + PPi + H+ | cytosol | 2.5.1.10 | cpn:CPn0748 | -
Trans,Trans-Farnesyl-Diphosphate:Isopentenyl-Diphosphate Farnesyltranstransferase | Isopentenyldiphosphate + Farnesyldiphosphate -> Geranylgeranyl diphosphate + PPi + H+ | cytosol | 2.5.1.29 | cpn:CPn0748 | -
(E)-4-hydroxy-3-methylbut-2-en-1-yl diphosphate reductase | NADPH + H+ + 1-Hydroxy-2-methyl-2-butenyl 4-diphosphate -> Isopentenyldiphosphate + H2O + NADP | cytosol | 1.17.1.2 | sth:STH1670 or cpn:CPn1017 | -
Di-Trans,Poly-Cis-Decaprenyl-Diphosphate:Isopentenyl-Diphosphate | trans,trans,cis-Geranylgeranyl diphosphate + 7 Isopentenyldiphosphate -> Bactoprenyl diphosphate + 7 PPi + 7 H+ | cytosol | 2.5.1.31 | cpn:CPn0566 | -
Cdp-Me Kinase | 4--cytidine5-diphospho-2-C-methyl-D-erythritol + ATP <-> 2-phospho-4--cytidine5-diphospho-2-C-methyl-D-erythritol + ADP + H+ | cytosol | 2.7.1.148 | cpt:CpB0992 or cpj:CPj0954 | -
2-C-methyl-D-erythritol 2,4-cyclodiphosphate synthase | CMP + 2-C-methyl-D-erythritol2-4-cyclodiphosphate -> 2-phospho-4--cytidine5-diphospho-2-C-methyl-D-erythritol | cytosol | 4.6.1.12 | cpt:CpB0568 | -
1-Deoxy-D-xylulose-5-phosphate isomeroreductase | 2-C-methyl-D-erythritol4-phosphate + NADP <-> NADPH + H+ + 1-deoxy-D-xylulose5-phosphate | cytosol | 1.1.1.267 | cpn:CPn0345 | -